One subsystem of AGORA2 Enterococcus faecalis B2867, a genome-scale metabolic model of Enterococcus faecalis B2867, version 2.01: 3 reactions and 3 genes.

- 2 proton + 2 superoxide => Hydrogen peroxide + O2 in the cytosol. Superoxide Dismutase (EC 1.15.1.1), encoded by SOS_RS20480.
- Hydrogen peroxide + Reduced thioredoxin => 2 Water + Oxidized thioredoxin in the cytosol. hydrogen peroxide reductase (thioredoxin) (EC 1.11.1.7), encoded by SOS_RS08905.
- 2 Hydrogen peroxide => 2 Water + O2 in the cytosol. Hydrogen-Peroxide:Hydrogen-Peroxide Oxidoreductase Ec:1.11.1.6, encoded by SOS_RS09820.

Subsystem: ROS detoxification